Pathway: Phosphotransferase system (PTS) - Xanthomonas oryzae pv. oryzae KACC 10331
KEGG pathway xoo02060
Organism: Xanthomonas oryzae pv. oryzae KACC 10331 (Prokaryotes > Bacteria > other Gammaproteobacteria > Xanthomonas)
Genes are placed on KEGG's reference pathway by orthology. The organism may not use every step.
Class: Environmental Information Processing > Membrane transport

## Interactions and regulation (reference wiring, genes placed by orthology)
  ptsI activates ptsH by phosphorylation.
  ptsH activates ManX by phosphorylation.
  ManX is linked to D-Mannose 6-phosphate (relation type not given).
  ptsI activates fruB/ptsH by phosphorylation.
  fruB/ptsH activates fruA by phosphorylation.
  D-Mannose is linked to ManX (relation type not given).
  fruK is linked to beta-D-Fructose 1,6-bisphosphate (relation type not given).
  Nitrogen is linked to ptsN (relation type not given).

## Genes
  ptsI (XOO1277): phosphotransferase system enzyme I [K08483; EC 2.7.3.9]
  ptsH (XOO1278): phosphotransferase system HPr enzyme [K02784]
  ManX (XOO1279): Phosphotransferase system, mannose/fructose-specific component IIA [K02793; EC 2.7.1.191]
  fruB (XOO2810): multiphosphoryl transfer protein [K23993; EC 2.7.3.9, 2.7.1.202]
  fruA (XOO2812): PTS system, fructose-specific IIBC component [K02770; EC 2.7.1.202]
  fruK (XOO2811): 1-phosphofructokinase (fructose 1-phosphate kinase) [K00882; EC 2.7.1.56]
  ptsN (XOO1282): nitrogen regulatory IIA protein [K02806; EC 2.7.1.-]
